One subsystem of AGORA2 Escherichia coli OK1180, a genome-scale metabolic model of Escherichia coli OK1180, version 2.01: 12 reactions and 8 genes.

1. Cytosine Deaminase, EC 3.5.4.1
   cytosine + Water + proton → Ammonium + uracil  (cytosol)
   Genes: ECOK1180_RS13030

2. Pyrimidine-Nucleoside Phosphorylase (Uracil), EC 2.4.2.2, 2.4.2.3
   hydrogenphosphate + Uridine ⇌ alpha-D-Ribose 1-phosphate + uracil  (cytosol)
   Genes: ECOK1180_RS10825

3. DUTP Diphosphatase, EC 3.6.1.-, 3.6.1.23, 3.6.1.9
   dUTP + Water → dUMP + proton + Diphosphate  (cytosol)
   Genes: ECOK1180_RS18375 or ECOK1180_RS18740

4. 5-Nucleotidase (dUMP), EC 3.1.3.5, 3.1.3.89
   dUMP + Water → Deoxyuridine + hydrogenphosphate  (cytosol)
   Genes: ECOK1180_RS13735 or ECOK1180_RS21895

5. 5-Methylcytosine aminohydrolase, EC 3.5.4.1
   5-Methylcytosine + Water + proton → Ammonium + Thymine  (cytosol)
   Genes: ECOK1180_RS13030

6. Thymidine Phosphorylase, EC 2.4.2.2, 2.4.2.4
   hydrogenphosphate + Thymidine ⇌ 2-Deoxy-D-ribose 1-phosphate + Thymine  (cytosol)
   Genes: ECOK1180_RS04055

7. 5-Nucleotidase (UMP), EC 3.1.3.5
   Water + UMP → hydrogenphosphate + Uridine  (cytosol)
   Genes: ECOK1180_RS13735

8. 5-Nucleotidase (dCMP), EC 3.1.3.5, 3.1.3.89
   dCMP + Water → Deoxycytidine + hydrogenphosphate  (cytosol)
   Genes: ECOK1180_RS13735

9. Deoxycytidine Deaminase, EC 3.5.4.5
   Deoxycytidine + Water + proton → Deoxyuridine + Ammonium  (cytosol)
   Genes: ECOK1180_RS06855

10. 5-Nucleotidase (CMP), EC 3.1.3.5, 3.1.3.91
   CMP + Water → Cytidine + hydrogenphosphate  (cytosol)
   Genes: ECOK1180_RS13735

11. Cytidine Deaminase, EC 3.5.4.5
   Cytidine + Water + proton → Ammonium + Uridine  (cytosol)
   Genes: ECOK1180_RS06855

12. 5-Nucleotidase (dTMP), EC 3.1.3.35, 3.1.3.5, 3.1.3.89
   dTMP + Water → hydrogenphosphate + Thymidine  (cytosol)
   Genes: ECOK1180_RS13735

Subsystem: Pyrimidine catabolism